# Cardiolipin Biosynthesis CL(i-12:0/14:0/14:0/16:0) (SMP0675617)

Organism: Rattus norvegicus
Category: Metabolite Pathway / Metabolic
Propagated by homology from SMP0230890

## Summary
Cardiolipin (CL) is an important component of the inner mitochondrial membrane where it constitutes about 20% of the total lipid composition. It is essential for the optimal function of numerous enzymes that are involved in mitochondrial energy metabolism (Wikipedia). Cardiolipin biosynthesis occurs mainly in the mitochondria, but there also exists an alternative synthesis route for CDP-diacylglycerol that takes place in the endoplasmic reticulum. This second route may supplement this pathway. All membrane-localized enzymes are coloured dark green in the image. First, dihydroxyacetone phosphate (or glycerone phosphate) from glycolysis is used by the cytosolic enzyme glycerol-3-phosphate dehydrogenase [NAD(+)] to synthesize sn-glycerol 3-phosphate. Second, the mitochondrial outer membrane enzyme glycerol-3-phosphate acyltransferase esterifies an acyl-group to the sn-1 position of sn-glycerol 3-phosphate to form 1-acyl-sn-glycerol 3-phosphate (lysophosphatidic acid or LPA). Third, the enzyme 1-acyl-sn-glycerol-3-phosphate acyltransferase converts LPA into phosphatidic acid (PA or 1,2-diacyl-sn-glycerol 3-phosphate) by esterifying an acyl-group to the sn-2 position of the glycerol backbone. PA is then transferred to the inner mitochondrial membrane to continue cardiolipin synthesis. Fourth, magnesium-dependent phosphatidate cytidylyltransferase catalyzes the conversion of PA into CDP-diacylglycerol. Fifth, CDP-diacylglycerol--glycerol-3-phosphate 3-phosphatidyltransferase synthesizes phosphatidylglycerophosphate (PGP). Sixth, phosphatidylglycerophosphatase and protein-tyrosine phosphatase dephosphorylates PGP to form phosphatidylglycerol (PG). Last, cardiolipin synthase catalyzes the synthesis of cardiolipin by transferring a phosphatidyl group from a second CDP-diacylglycerol to PG. It requires a divalent metal cation cofactor.

## References
PMID 15057822, PMID 22673903, PMID 15489334, PMID 15632090